Cardiolipin Biosynthesis CL(11:0/11:0/i-16:0/i-18:0) (SMP0257292)

Organism: Mus musculus
Category: Metabolite Pathway / Metabolic

Description
Cardiolipin (CL) is an important component of the inner mitochondrial membrane where it constitutes about 20% of the total lipid composition. It is essential for the optimal function of numerous enzymes that are involved in mitochondrial energy metabolism (Wikipedia). Cardiolipin biosynthesis occurs mainly in the mitochondria, but there also exists an alternative synthesis route for CDP-diacylglycerol that takes place in the endoplasmic reticulum. This second route may supplement this pathway. All membrane-localized enzymes are coloured dark green in the image. First, dihydroxyacetone phosphate (or glycerone phosphate) from glycolysis is used by the cytosolic enzyme glycerol-3-phosphate dehydrogenase [NAD(+)] to synthesize sn-glycerol 3-phosphate. Second, the mitochondrial outer membrane enzyme glycerol-3-phosphate acyltransferase esterifies an acyl-group to the sn-1 position of sn-glycerol 3-phosphate to form 1-acyl-sn-glycerol 3-phosphate (lysophosphatidic acid or LPA). Third, the enzyme 1-acyl-sn-glycerol-3-phosphate acyltransferase converts LPA into phosphatidic acid (PA or 1,2-diacyl-sn-glycerol 3-phosphate) by esterifying an acyl-group to the sn-2 position of the glycerol backbone. PA is then transferred to the inner mitochondrial membrane to continue cardiolipin synthesis. Fourth, magnesium-dependent phosphatidate cytidylyltransferase catalyzes the conversion of PA into CDP-diacylglycerol. Fifth, CDP-diacylglycerol--glycerol-3-phosphate 3-phosphatidyltransferase synthesizes phosphatidylglycerophosphate (PGP). Sixth, phosphatidylglycerophosphatase and protein-tyrosine phosphatase dephosphorylates PGP to form phosphatidylglycerol (PG). Last, cardiolipin synthase catalyzes the synthesis of cardiolipin by transferring a phosphatidyl group from a second CDP-diacylglycerol to PG. It requires a divalent metal cation cofactor.

Reactions among these elements
1. Dihydroxyacetone phosphate + NADH => Glycerol 3-phosphate + NAD; catalysed by Glycerol-3-phosphate dehydrogenase [NAD(+)], cytoplasmic (Gpd1)

Proteins
Glycerol-3-phosphate dehydrogenase [NAD(+)], cytoplasmic (Gpd1, P13707); Glycerol-3-phosphate dehydrogenase [NAD(+)], cytoplasmic (Gpd1, Q5DTS5); 1-Acyl-sn-glycerol-3-phosphate acyltransferase epsilon (Agpat5, Q9D1E8); 1-acyl-sn-glycerol-3-phosphate acyltransferase epsilon (Agpat5, Q8CGN6); Phosphatidate cytidylyltransferase 2 (Cds2, Q99L43); Phosphatidate cytidylyltransferase 2 (Cds2, Q6NSU1); CDP-diacylglycerol--glycerol-3-phosphate 3-phosphatidyltransferase, mitochondrial (Pgs1, Q8BHF7); CDP-diacylglycerol--glycerol-3-phosphate 3-phosphatidyltransferase, mitochondrial (Pgs1, Q8R4R7); Phosphatidylglycerophosphatase and protein-tyrosine phosphatase 1 (Ptpmt1, Q66GT5); Phosphatidylglycerophosphatase and protein-tyrosine phosphatase 1 (Ptpmt1, Q9D622); Glycerol-3-phosphate acyltransferase; Cardiolipin synthase

Genes in the diagram
Gpam, Crls1

Metabolites
CDP-DG(i-16:0/i-18:0); Coenzyme A; Cytidine monophosphate; Cytidine triphosphate; Dihydroxyacetone phosphate; Glycerol 3-phosphate; Hydrogen Ion; NAD; NADH; PG(16:0/16:0); Phosphate; Pyrophosphate; Undecanoyl-CoA; Water

References
PMID 3027100, PMID 3755721, PMID 3015943, PMID 1721057, PMID 16682971, PMID 16141072